One subsystem of ModelinRefCondition_e4p (SystemsBioinformatics/cbmpy), a genome-scale metabolic model of an organism or community that the file does not name: 22 reactions.
The model file names no subsystems; reactions are grouped by the subsystem or pathway that their identifiers have in BiGG, VMH, KEGG or MetaCyc, so a group may be only a fragment of its pathway.

reaction | equation | compartment | EC | gene rule | PMID
Glucokinase | ATP + D-Glucose → ADP + H+ + D-Glucose 6-phosphate | cytosol | - | - | -
enolase | D-Glycerate 2-phosphate ⇌ H2O + Phosphoenolpyruvate | cytosol | 4.2.1.11 | - | -
pyruvate kinase | ADP + H+ + Phosphoenolpyruvate → ATP + Pyruvate | cytosol | 2.7.1.40 | - | -
pyruvate dehydrogenase | NAD+ + CoA + Pyruvate → NADH + CO2 + Acetyl-CoA | cytosol | 1.2.1, 1.2.1.51, 1.2.4.1 | - | -
phosphoenolpyruvate synthase | ATP + H2O + Pyruvate → 2 H+ + Phosphate + AMP + Phosphoenolpyruvate | cytosol | 2.7.9.2 | - | -
Pyruvate-ferredoxin oxidoreductase | CoA + Pyruvate + 2 Oxidized ferredoxin → H+ + CO2 + Acetyl-CoA + 2 Reduced ferredoxin | cytosol | 1.2.7.1, 1.2.7.11 | - | -
phosphoglycerate mutase | D-Glycerate 2-phosphate ⇌ 3-Phospho-D-glycerate | cytosol | 5.4.2.1, 5.4.2.11, 5.4.2.12 | - | -
phosphoglycerate kinase | ATP + 3-Phospho-D-glycerate ⇌ ADP + 3-Phospho-D-glyceroyl phosphate | cytosol | 2.7.2.3 | - | -
glyceraldehyde-3-phosphate dehydrogenase (NAD(P)+) (phosphorylating) | H+ + NADPH + 3-Phospho-D-glyceroyl phosphate → NADP+ + Phosphate + Glyceraldehyde 3-phosphate | cytosol | 1.2.1.13, 1.2.1.59 | - | -
triose-phosphate isomerase | Dihydroxyacetone phosphate ⇌ Glyceraldehyde 3-phosphate | cytosol | 5.3.1.1 | - | -
fructose-bisphosphate aldolase | D-Fructose 1,6-bisphosphate ⇌ Glyceraldehyde 3-phosphate + Dihydroxyacetone phosphate | cytosol | 4.1.2.13 | - | -
Diphosphoglyceromutase | 3-Phospho-D-glyceroyl phosphate ⇌ H+ + 2,3-Disphospho-D-glycerate | cytosol | 5.4.2.4 | - | -
hexokinase (D-glucose_ATP) | ATP + D-Glucose → ADP + D-Glucose 6-phosphate + H+ | cytosol | 2.7.1.1, 2.7.1.2 | - | -
Glucose-6-phosphate isomerase | D-Glucose 6-phosphate ⇌ D-Fructose 6-phosphate | cytosol | 5.3.1.9 | - | -
Phosphofructokinase | ATP + D-Fructose 6-phosphate → ADP + H+ + D-Fructose 1,6-bisphosphate | cytosol | 2.7.1.11 | - | -
fructose-bisphosphatase | H2O + D-Fructose 1,6-bisphosphate → Phosphate + D-Fructose 6-phosphate | cytosol | 3.1.3.11 | - | -
alcohol dehydrogenase (ethanol, NADP) | NADP+ + Ethanol ⇌ H+ + NADPH + Acetaldehyde | cytosol | 1.1.1.1, 1.1.1.184, 1.1.1.2 | - | -
glycogen phosphorylase | Phosphate + Glycogen → D-Glucose 1-phosphate | cytosol | - | - | -
glucose-1-phosphate adenylyltransferase | ATP + H+ + D-Glucose 1-phosphate → Diphosphate + ADPglucose | cytosol | 2.7.7.27 | - | -
glycogen synthase (ADPGlc) | ADPglucose → ADP + H+ + Glycogen | cytosol | 2.4.1.21 | - | -
1,4-alpha-glucan branching enzyme (glycogen -> bglycogen) | Glycogen → branching glycogen | cytosol | 2.4.1.18 | - | -
glycogen phosphorylase | Phosphate + branching glycogen → D-Glucose 1-phosphate | cytosol | 2.4.1.1 | - | -

Subsystem: Glycolysis / Gluconeogenesis